One subsystem of 1965603.0 (lanl/friendlyNets), a genome-scale metabolic model of Blautia sp. An249: 15 reactions and 12 genes.
The model file names no subsystems; reactions are grouped by the subsystem or pathway that their identifiers have in BiGG, VMH, KEGG or MetaCyc, so a group may be only a fragment of its pathway.

reaction | equation | compartment | EC | gene rule | PMID
L-aspartate-4-semialdehyde hydro-lyase [adding pyruvate and cyclizing; (2S,4S)-4-hydroxy-2,3,4,5-tetrahydrodipicolinate-forming] | Pyruvate + L-Aspartate4-semialdehyde <-> (2S,4S)-4-Hydroxy-2,3,4,5-tetrahydrodipicolinate + H2O + H+ | cytosol | 4.3.3.7 | WP_087222307.1 or WP_087224621.1 | -
2,3,4,5-tetrahydrodipicolinate:NADP+ 4-oxidoreductase | H2O + NADP + tetrahydrodipicolinate <-> NADPH + H+ + (2S,4S)-4-Hydroxy-2,3,4,5-tetrahydrodipicolinate | cytosol | - | WP_087222309.1 | -
2,3,4,5-tetrahydrodipicolinate:NAD+ 4-oxidoreductase | H2O + NAD + tetrahydrodipicolinate <-> NADH + H+ + (2S,4S)-4-Hydroxy-2,3,4,5-tetrahydrodipicolinate | cytosol | 1.17.1.8 | WP_087222309.1 | -
LL-2,6-Diaminoheptanedioate 2-epimerase | LL-2,6-Diaminopimelate <-> meso-2,6-Diaminopimelate | cytosol | 5.1.1.7 | WP_087220794.1 | -
UDP-N-acetylmuramoyl-L-alanyl-D-glutamate:(L)-meso-2,6-diaminoheptanedioate gamma-ligase (ADP-forming) | UDP-N-acetylmuramoyl-L-alanyl-D-glutamate + ATP + meso-2,6-Diaminopimelate -> UDP-N-acetylmuramoyl-L-alanyl-D-gamma-glutamyl-meso-2-6-diaminopimelate + ADP + Phosphate + H+ | cytosol | 6.3.2.13 | WP_087219390.1 | -
UDP-N-acetylmuramoyl-L-alanyl-D-glutamyl-meso-2,6-diaminoheptanedioate:D-alanyl-D-alanine ligase(ADP-forming) | ATP + Ala-Ala + UDP-N-acetylmuramoyl-L-alanyl-D-gamma-glutamyl-meso-2-6-diaminopimelate -> ADP + Phosphate + H+ + UDP-N-acetylmuramoyl-L-alanyl-D-glutamyl-6-carboxy-L-lysyl-D-alanyl- D-alanine | cytosol | 6.3.2.10, 6.3.2.15 | WP_087224835.1 | -
meso-2,6-diaminoheptanedioate:NADP+ oxidoreductase (deaminating) | H2O + NADP + meso-2,6-Diaminopimelate <-> L-2-Amino-6-oxopimelate + NADPH + NH3 + H+ | cytosol | 1.4.1.16 | WP_087225842.1 | -
rxn03012 | L-2-Amino-6-oxopimelate -> H2O + H+ + tetrahydrodipicolinate | cytosol | 3.5.99.- | - | -
2,3,4,5-Tetrahydrodipicolinate:NADP+ oxidoreductase | NADP + tetrahydrodipicolinate <-> NADPH + H+ + Dihydrodipicolinate | cytosol | 1.3.1.26 | WP_087222309.1 | -
Acetyl-CoA:L-2,3,4,5-tetrahydrodipicolinate N2-acetyltransferase | H2O + Acetyl-CoA + tetrahydrodipicolinate -> CoA + L-2-Acetamido-6-oxopimelate | cytosol | 2.3.1.89 | - | -
Acetyl-L,L-diaminopimelate aminotransferase | L-2-Acetamido-6-oxopimelate + L-Glutamate -> N-acetyl-LL-2,6-diaminopimelate + 2-Oxoglutarate | cytosol | 2.6.1.- | - | -
N-Succinyl-L-2,6-diaminoheptanedioate:2-oxoglutarate amino-transferase | N-Succinyl-L-2,6-diaminopimelate + 2-Oxoglutarate <-> N-Succinyl-L-2-amino-6-oxopimelate + L-Glutamate | cytosol | 2.6.1.17 | WP_204246909.1 | -
LL-2,6-diaminoheptanedioate:2-oxoglutarate aminotransferase | 2-Oxoglutarate + LL-2,6-Diaminopimelate -> tetrahydrodipicolinate + H2O + L-Glutamate + H+ | cytosol | 2.6.1.83 | WP_087221777.1 | -
N6-Acetyl-LL-2,6-diaminoheptanedioate amidohydrolase | H2O + N-acetyl-LL-2,6-diaminopimelate -> Acetate + LL-2,6-Diaminopimelate | cytosol | 3.5.1.47 | - | -
meso-2,6-diaminoheptanedioate carboxy-lyase (L-lysine-forming) | H+ + meso-2,6-Diaminopimelate -> CO2 + L-Lysine | cytosol | 4.1.1.20 | WP_087225992.1 or WP_087222415.1 or WP_087218919.1 | -

Subsystem: Lysine biosynthesis